AGORA2 Escherichia coli DEC4D: Aminosugar metabolism
Organism: Escherichia coli DEC4D
18 reactions and 32 genes.

1. N-Acetylneuraminate lyase (ACNML), EC 4.1.3.3
   N-acetylneuraminate → N-acetyl-D-mannosamine + Pyruvate  (cytosol)
   Genes: (BC60_RS06830 or WP_000224714.1) or (WP_000224714.1 or BC60_RS06830)

2. N-Acetyl-D-Mannosamine Kinase (AMANK), EC 2.7.1.60
   N-acetyl-D-mannosamine + ATP → N-acetyl-D-mannosamine 6-phosphate(2-) + ADP + proton  (cytosol)
   Genes: WP_000209030.1 or BC60_RS06845

3. N-acetylmannosamine 6-phosphate epimerase (AMANAPEr), EC 5.1.3.9
   N-acetyl-D-mannosamine 6-phosphate(2-) ⇌ N-acetyl-D-glucosamine 6-phosphate(2-)  (cytosol)
   Genes: WP_001301938.1 or BC60_RS06840

4. Phosphoacetylglucosamine Mutase (ACGAMPM), EC 5.4.2.3
   N-acetyl-D-glucosamine 6-phosphate(2-) ⇌ N-Acetyl-D-glucosamine 1-phosphate  (cytosol)
   Genes: WP_000816471.1 or BC60_RS01090

5. UDP-N-Acetylglucosamine Diphosphorylase (UAGDP), EC 2.7.7.23
   N-Acetyl-D-glucosamine 1-phosphate + proton + UTP → Diphosphate + UDP-N-acetyl-alpha-D-glucosamine(2-)  (cytosol)
   Genes: (BC60_RS04055 and BC60_RS04055) or (WP_000253975.1 or BC60_RS05885)

6. UDP-N-acetylglucosamine 2-epimerase (UAG2E), EC 5.1.3.14
   UDP-N-acetyl-alpha-D-glucosamine(2-) ⇌ UDP-N-acetyl-D-mannosamine  (cytosol)
   Genes: BC60_RS03790

7. UDP-N-acetyl-D-mannosamine oxidoreductase (UACMAMO), EC 1.1.1.336
   Water + 2 Nicotinamide adenine dinucleotide + UDP-N-acetyl-D-mannosamine → 3 proton + 2 Nicotinamide adenine dinucleotide - reduced + UDP-N-acetyl-D-mannosaminouronate  (cytosol)
   Genes: BC60_RS03785 or WP_000006621.1

8. UDP-N-acetyl-D-glucosamine 2-epimerase (Hydrolysis) (UAG2EMA), EC 3.2.1.183, 5.1.3.14, 5.1.3.7
   Water + UDP-N-acetyl-alpha-D-glucosamine(2-) ⇌ N-acetyl-D-mannosamine + proton + UDP  (cytosol)
   Genes: BC60_RS03790

9. N-Acetyl-D-mannosamine 6-phosphate hydrolase (AMAPH)
   N-acetyl-D-mannosamine + hydrogenphosphate ⇌ N-acetyl-D-mannosamine 6-phosphate(2-) + Water  (cytosol)
   Genes: WP_001302045.1

10. UDP-N-Acetylglucosamine 4-Epimerase (UAG4E), EC 5.1.3.7
   UDP-N-acetyl-alpha-D-glucosamine(2-) ⇌ UDP-N-acetyl-D-galactosamine(2-)  (cytosol)
   Genes: BC60_RS21330 or (BC60_RS12810 or BC60_RS21330 or WP_001265443.1)

11. UDP-N-acetylglucosamine acyltransferase (UAGAAT), EC 2.3.1.129
   (R)-3-Hydroxytetradecanoyl-[acyl-carrier protein] + UDP-N-acetyl-alpha-D-glucosamine(2-) ⇌ acyl carrier protein + UDP-3-O-(3-hydroxytetradecanoyl)-N-acetylglucosamine  (cytosol)
   Genes: BC60_RS00135 or WP_000565963.1

12. UDP-N-acetylglucosamine 1-carboxyvinyltransferase (EC 2.5.1.7) (UAGCVT_r)
   Phosphoenolpyruvate + UDP-N-acetyl-alpha-D-glucosamine(2-) ⇌ hydrogenphosphate + UDP-N-acetyl-3-O-(1-carboxyvinyl)-D-glucosamine  (cytosol)
   Genes: WP_000357265.1 or BC60_RS06970

13. N-Acetylglucosamine-6-Phosphate Deacetylase (AGDC), EC 3.5.1.25
   N-acetyl-D-glucosamine 6-phosphate(2-) + Water → Acetate + D-Glucosamine 6-phosphate  (cytosol)
   Genes: WP_000271153.1 or BC60_RS21745 or WP_001301829.1

14. Glucosamine-6-Phosphate Deaminase (G6PDA), EC 3.5.99.6
   D-Glucosamine 6-phosphate + Water → D-Fructose 6-phosphate + Ammonium  (cytosol)
   Genes: BC60_RS21740 or WP_001237072.1

15. Glutamine-Fructose-6-Phosphate Transaminase (GF6PTA), EC 2.6.1.16
   D-Fructose 6-phosphate + L-glutamine → D-Glucosamine 6-phosphate + L-glutamate  (cytosol)
   Genes: BC60_RS04060 or BC60_RS11540

16. Hexosaminidase (AHEXASE3), EC 3.2.1.52
   N,N-diacetylchitobiose + Water ⇌ 2 N-acetyl-D-glucosamine  (cytosol)
   Genes: WP_000529292.1

17. UDPglucosamine 4-epimerase (G4E)
   UDP-glucosamine ⇌ UDP-galactosamine  (cytosol)
   Genes: BC60_RS21330 or BC60_RS12810 or WP_001265443.1

18. Hexokinase (D-Glucosamine:ATP) (HEX10), EC 2.7.1.1, 2.7.1.8
   ATP + D-Glucosamine → ADP + D-Glucosamine 6-phosphate + proton  (cytosol)
   Genes: BC60_RS12100 or WP_001208146.1